KBase model GCF_001941805.1: Taurine and hypotaurine metabolism
Organism: Acinetobacter junii
3 reactions and 3 genes.
The model file names no subsystems; reactions are grouped by the subsystem or pathway that their identifiers have in BiGG, VMH, KEGG or MetaCyc, so a group may be only a fragment of its pathway.

1. ATP:acetate phosphotransferase, EC 2.7.2.1, 2.7.2.15
   ATP + Acetate ⇌ ADP + Acetylphosphate  (cytosol)
   Genes: BVL33_RS03795
   KEGG R00315

2. acetyl-CoA:phosphate acetyltransferase, EC 2.3.1.8
   Phosphate + Acetyl-CoA ⇌ CoA + Acetylphosphate  (cytosol)
   Genes: BVL33_RS03790
   KEGG R00230

3. Taurine, 2-oxoglutarate:O2 oxidoreductase (sulfite-forming), EC 1.14.11.17
   O2 + 2-Oxoglutarate + Taurine → CO2 + Succinate + Sulfite + Aminoacetaldehyde  (cytosol)
   Genes: BVL33_RS06610
   KEGG R05320